# Valine, leucine and isoleucine degradation - Synechocystis sp. PCC 7338
KEGG pathway synh00280
Organism: Synechocystis sp. PCC 7338 (Prokaryotes > Bacteria > Cyanobacteriota > Synechocystis)
Projected from a reference pathway through KEGG orthologs, so not all of it need apply to this organism.
Only part of this genome's gene assignments is listed here.
Class: Metabolism > Amino acid metabolism

Reactions
  L-Leucine <=> 4-Methyl-2-oxopentanoate. L-Leucine + 2-Oxoglutarate <=> 4-Methyl-2-oxopentanoate + L-Glutamate (R01090, EC 2.6.1.42). Catalysed by branched-chain amino acid aminotransferase: HTZ78_09930.
  Enzyme N6-(dihydrolipoyl)lysine => Enzyme N6-(lipoyl)lysine. Enzyme N6-(dihydrolipoyl)lysine + NAD+ <=> Enzyme N6-(lipoyl)lysine + NADH + H+ (R07618, EC 1.8.1.4). Catalysed by dihydrolipoyl dehydrogenase: lpdA (HTZ78_01265).
  L-Valine <=> 3-Methyl-2-oxobutanoic acid. L-Valine + 2-Oxoglutarate <=> 3-Methyl-2-oxobutanoic acid + L-Glutamate (R01214, EC 2.6.1.42). Catalysed by branched-chain amino acid aminotransferase: HTZ78_09930.
  L-Isoleucine <=> (S)-3-Methyl-2-oxopentanoic acid. L-Isoleucine + 2-Oxoglutarate <=> (S)-3-Methyl-2-oxopentanoic acid + L-Glutamate (R02199, EC 2.6.1.42). Catalysed by branched-chain amino acid aminotransferase: HTZ78_09930.
